One subsystem of 1382927.3 (emmamglass/Bacterial_Pathogens_GENRE_Database), a genome-scale metabolic model of Helicobacter pylori oki898: 66 reactions and 57 genes.
The model file names no subsystems; reactions are grouped by the subsystem or pathway that their identifiers have in BiGG, VMH, KEGG or MetaCyc, so a group may be only a fragment of its pathway.
Gene identifiers with a prefix, such as hpyj:HPOKI898_06430, appear to be sequence matches in KEGG and can belong to other species.

1. Polyribonucleotide:Phosphate Guanylyltransferase, EC 2.7.7.8
   Phosphate → GDP  (cytosol)
   Genes: hpyj:HPOKI898_06430

2. Polyribonucleotide:Phosphate Adenylyltransferase, EC 2.7.7.8
   Phosphate → ADP  (cytosol)
   Genes: hpyj:HPOKI898_06430

3. Sulfate Adenylyltransferase, EC 2.7.7.4
   APS + PPi → Sulfate + ATP  (cytosol)
   Genes: ccoi:YSU_00810 or ckl:CKL_1795 or fla:SY85_11130 or ahu:A6A40_03165 or bra:BRADO1063 or cad:Curi_c25190

4. 6-N-(1,2-Dicarboxyethyl)Amp Amp-Lyase, EC 4.3.2.2
   SAICAR ⇌ AICAR + Fumarate  (cytosol)
   Genes: hpyj:HPOKI898_05855

5. 6-N-(1,2-dicarboxyethyl)AMP AMP-lyase, EC 4.3.2.2
   Adenylosuccinate ⇌ AMP + Fumarate  (cytosol)
   Genes: hpyj:HPOKI898_05855

6. 3.6.4.9-RXN, EC 3.6.1.15, 3.6.1.3, 3.6.1.5
   H2O + ATP → ADP + Phosphate + H+  (cytosol)
   Genes: mmet:MCMEM_1767 or hpyb:HPOKI102_07595 or ddt:AAY81_02065 or hpyj:HPOKI898_02180

7. APS:ATP adenylyltransferase, EC 2.7.7.53
   ATP + APS → AppppA + Sulfate + H+  (cytosol)
   Genes: trl:A3L10_05800 or hpyb:HPOKI102_03350

8. ADP:ATP adenylyltransferase, EC 2.7.7.53
   ATP + ADP → Phosphate + H+ + AppppA  (cytosol)
   Genes: trl:A3L10_05800 or hpyb:HPOKI102_03350

9. AMP polynucleotidylexotransferase, EC 2.7.7.19, 2.7.7.48, 2.7.7.6
   PPi → ATP  (cytosol)
   Genes: heo:C694_03985 or hpyj:HPOKI898_06855 or hpyj:HPOKI898_06315

10. Gtp:Rna Guanylyltransferase (Dna-Directed), EC 2.7.7.48, 2.7.7.6
   PPi → GTP  (cytosol)
   Genes: heo:C694_03985 or hpyj:HPOKI898_06855 or hpyj:HPOKI898_06315

11. ATP:IDP phosphotransferase, EC 2.7.4.6
   IDP + ATP ⇌ ITP + ADP  (cytosol)
   Genes: hpyj:HPOKI898_01290

12. Inosine 5'-triphosphate pyrophosphohydrolase, EC 3.6.1.-, 3.6.1.19, 3.6.1.8
   H2O + ITP → PPi + 2 H+ + IMP  (cytosol)
   Genes: hhm:BN341_17700

13. IMP dehydrogenase, EC 1.1.1.205
   IMP + H2O + NAD ⇌ NADH + H+ + XMP  (cytosol)
   Genes: hpyb:HPOKI102_02885

14. Xanthosine 5'-Phosphate Phosphohydrolase, EC 3.1.3.5
   H2O + XMP → Xanthosine + Phosphate  (cytosol)
   Genes: tnr:Thena_1171 or hpyb:HPOKI102_04860

15. Gmp Synthetase, EC 6.3.4.1, 6.3.5.2
   ATP + NH3 + XMP → PPi + AMP + 3 H+ + GMP  (cytosol)
   Genes: hpyj:HPOKI898_05500

16. 5'-AMP nucleotidase, EC 3.1.3.5
   H2O + GMP ⇌ Guanosine + Phosphate  (cytosol)
   Genes: tnr:Thena_1171 or hpyb:HPOKI102_04860

17. Inosine-5'-Phosphate:Nadp+ Oxidoreductase (Aminating), EC 1.6.6.8, 1.7.1.7
   NADPH + 2 H+ + GMP → NADP + NH3 + IMP  (cytosol)
   Genes: hpyb:HPOKI102_02765

18. 5'-AMP nucleotidase, EC 3.1.3.5, 3.1.3.99
   H2O + IMP ⇌ Inosine + Phosphate  (cytosol)
   Genes: tnr:Thena_1171 or hpyb:HPOKI102_04860

19. ADENYLOSUCCINATE-SYNTHASE-RXN, EC 6.3.4.4
   GTP + L-Aspartate + IMP → Phosphate + GDP + 2 H+ + Adenylosuccinate  (cytosol)
   Genes: hpyj:HPOKI898_01580

20. Guanylate Kinase, EC 2.7.4.8
   ATP + H+ + GMP ⇌ ADP + GDP  (cytosol)
   Genes: hpa:HPAG1_0324

21. GMP synthase, EC 6.3.5.2
   H2O + ATP + L-Glutamine + XMP → PPi + AMP + L-Glutamate + 3 H+ + GMP  (cytosol)
   Genes: hpyj:HPOKI898_05500

22. ATP:ADP phosphatransferase
   →
   Genes: hpyj:HPOKI898_01290 Closed in the default model.

23. Gdp Phosphotransferase, EC 2.7.4.6
   ATP + GDP ⇌ ADP + GTP  (cytosol)
   Genes: hpyj:HPOKI898_01290

24. Atp:Didp Phosphotransferase, EC 2.7.4.6
   dIDP + ATP ⇌ dITP + ADP  (cytosol)
   Genes: hpyj:HPOKI898_01290

25. 2'-Deoxyinosine-5'-triphosphate pyrophosphohydrolase, EC 3.6.1.-, 3.6.1.19
   H2O + dITP → dIMP + PPi + 2 H+  (cytosol)
   Genes: hhm:BN341_17700

26. Xmp:Pyrophosphate Phosphoribosyltransferase, EC 2.4.2.22, 2.4.2.8
   XAN + PRPP → XMP + PPi + H+  (cytosol)
   Genes: hpyo:HPOK113_0743

27. Diphosphate 5-Phospho-Alpha-D-Ribosyltransferase, EC 2.4.2.22, 2.4.2.7, 2.4.2.8
   PRPP + Guanine → GMP + PPi + H+  (cytosol)
   Genes: hpyo:HPOK113_0743 or hpa:HPAG1_0551 or syf:Synpcc7942_2454

28. 1-(5'-Phosphoribosyl)-5-Amino-4-Imidazolecarboxamide:Pyrophosphate Phosphoribosyltransferase, EC 2.4.2.7
   5-Amino-4-imidazolecarboxyamide + PRPP → AICAR + PPi + H+  (cytosol)
   Genes: hpa:HPAG1_0551 or syf:Synpcc7942_2454

29. Adenylokinase, EC 2.7.4.3
   ATP + AMP + H+ ⇌ 2 ADP  (cytosol)
   Genes: hpyc:HPOKI112_03960

30. Deoxyadenosine 5'-Triphosphate:Dna Deoxynucleotidyltransferase (Dna-Directed), EC 2.7.7.7
   PPi → dATP  (cytosol)
   Genes: hpyj:HPOKI898_06535 or sta:STHERM_c22350 or got:AXE85_05415 or rub:GBA63_16850 or hpyc:HPOKI112_07870 or hpyc:HPOKI112_06635 or hpyj:HPOKI898_03460 or hpyj:HPOKI898_04530 or ncn:BZZ01_21415 or hpyb:HPOKI102_02430 or hpyj:HPOKI898_07390 or hpyj:HPOKI898_07445 or rgn:RGna_12450

31. Dadp Phosphotransferase, EC 2.7.4.6
   dADP + ATP ⇌ dATP + ADP  (cytosol)
   Genes: hpyj:HPOKI898_01290

32. Deoxyguanosine 5'-Triphosphate:Dna Deoxynucleotidyltransferase (Dna-Directed), EC 2.7.7.7
   PPi → dGTP  (cytosol)
   Genes: hpyj:HPOKI898_06535 or sta:STHERM_c22350 or got:AXE85_05415 or rub:GBA63_16850 or hpyc:HPOKI112_07870 or hpyc:HPOKI112_06635 or hpyj:HPOKI898_03460 or hpyj:HPOKI898_04530 or ncn:BZZ01_21415 or hpyb:HPOKI102_02430 or hpyj:HPOKI898_07390 or hpyj:HPOKI898_07445 or rgn:RGna_12450

33. Dgdp Phosphotransferase, EC 2.7.4.6
   dGDP + ATP ⇌ dGTP + ADP  (cytosol)
   Genes: hpyj:HPOKI898_01290

34. 2'-Deoxyguanosine 5'-triphosphate diphosphohydrolase, EC 3.6.1.-, 3.6.1.19
   H2O + dGTP → PPi + 2 H+ + dGMP  (cytosol)
   Genes: hhm:BN341_17700

35. 2'-Deoxyguanosine 5'-monophosphate phosphohydrolase, EC 3.1.3.5
   dGMP + H2O → Deoxyguanosine + Phosphate  (cytosol)
   Genes: hsd:SD1D_2073 or tnr:Thena_1171 or hpyb:HPOKI102_04860

36. Dgmp Phosphotransferase, EC 2.7.4.12, 2.7.4.8
   ATP + H+ + dGMP ⇌ ADP + dGDP  (cytosol)
   Genes: hpa:HPAG1_0324

37. 2'-Deoxyguanosine 5'-diphosphate:oxidized-thioredoxin, EC 1.17.4.1
   GDP + trdrd ⇌ H2O + dGDP + trdox  (cytosol)
   Genes: hpyc:HPOKI112_05750 or hpyj:HPOKI898_03625

38. 2'-Deoxyadenosine 5'-diphosphate:oxidized-thioredoxin, EC 1.17.4.1
   ADP + trdrd ⇌ H2O + dADP + trdox  (cytosol)
   Genes: hpyc:HPOKI112_05750 or hpyj:HPOKI898_03625

39. Atp:Damp Phosphotransferase, EC 2.7.4.11, 2.7.4.3
   dAMP + ATP + H+ ⇌ ADP + dADP  (cytosol)
   Genes: hpyc:HPOKI112_03960

40. Adenylate Cyclase, Nucleus, EC 4.6.1.1
   ATP → PPi + H+ + cAMP  (cytosol)
   Genes: oni:Osc7112_4342 or lep:Lepto7376_4199

41. Adenosine 3',5'-Phosphate 5'-Nucleotidohydrolase, Nucleus, EC 3.1.4.17, 3.1.4.53
   cAMP + H2O → AMP + H+  (cytosol)
   Genes: nga:Ngar_c25140

42. Guanylate Cyclase, Nucleus, EC 4.6.1.1, 4.6.1.2
   GTP → cGMP + PPi + H+  (cytosol)
   Genes: oni:Osc7112_4342 or lep:Lepto7376_4199

43. 5'-Nucleotidase, EC 3.1.3.5
   H2O + AMP → Adenosine + Phosphate  (cytosol)
   Genes: tnr:Thena_1171 or hpyb:HPOKI102_04860

44. Purine Nucleoside Phosphorylase, EC 2.4.2.1
   Phosphate + Adenosine ⇌ Adenine + Ribose 1-phosphate  (cytosol)
   Genes: hpyb:HPOKI102_06220 or grl:LPB144_01320

45. ADENPRIBOSYLTRAN-RXN, EC 2.4.2.7, 2.4.2.8
   PRPP + Adenine → PPi + AMP + H+  (cytosol)
   Genes: hpa:HPAG1_0551 or syf:Synpcc7942_2454

46. Deoxyadenosine:orthophosphate ribosyltransferase, EC 2.4.2.1
   Adenine + deoxyribose-1-phosphate → Phosphate + Deoxyadenosine  (cytosol)
   Genes: hpyb:HPOKI102_06220 or grl:LPB144_01320

47. ATP:deoxyadenosine 5'-phosphotransferase, EC 2.7.1.76
   ATP + Deoxyadenosine ⇌ ADP + H+ + dAMP  (cytosol)

48. 2'-Deoxyadenosine 5'-monophosphate phosphohydrolase, EC 3.1.3.5
   H2O + dAMP → Deoxyadenosine + Phosphate  (cytosol)
   Genes: hsd:SD1D_2073 or tnr:Thena_1171 or hpyb:HPOKI102_04860

49. Inosine:Phosphate Alpha-D-Ribosyltransferase, EC 2.4.2.1, 2.4.2.15
   HYXN + Ribose 1-phosphate → Phosphate + Inosine  (cytosol)
   Genes: hpyb:HPOKI102_06220 or grl:LPB144_01320

50. Xanthosine:Orthophosphate Ribosyltransferase, EC 2.4.2.-, 2.4.2.1
   XAN + Ribose 1-phosphate → Phosphate + Xanthosine  (cytosol)
   Genes: hpyb:HPOKI102_06220 or grl:LPB144_01320

51. Purine Nucleoside Phosphorylase, EC 2.4.2.1, 2.4.2.15
   Guanine + Ribose 1-phosphate → Phosphate + Guanosine  (cytosol)
   Genes: hpyb:HPOKI102_06220 or grl:LPB144_01320

52. Deoxyguanosine:orthophosphate ribosyltransferase, EC 2.4.2.1, 2.4.2.4
   Guanine + deoxyribose-1-phosphate → Phosphate + Deoxyguanosine  (cytosol)
   Genes: hpyb:HPOKI102_06220 or grl:LPB144_01320

53. Deoxyinosine:orthophosphate ribosyltransferase, EC 2.4.2.1, 2.4.2.4
   HYXN + deoxyribose-1-phosphate → Deoxyinosine + Phosphate  (cytosol)
   Genes: hpyb:HPOKI102_06220 or grl:LPB144_01320

54. 2',3'-Cyclic GMP 3'-nucleotidohydrolase, EC 3.1.4.16
   2',3'-Cyclic GMP + H2O ⇌ Gp + H+  (cytosol)
   Genes: hpyb:HPOKI102_00820

55. 3'-nucleotidase (GMP), EC 3.1.3.6
   H2O + Gp → Phosphate + Guanosine  (cytosol)
   Genes: hpyb:HPOKI102_00820

56. 2',3'-Cyclic AMP 3'-nucleotidohydrolase, EC 3.1.4.16
   2',3'-Cyclic AMP + H2O ⇌ 3'-AMP + H+  (cytosol)
   Genes: hpyb:HPOKI102_00820

57. 3'-Adenosine monophosphate phosphohydrolase, EC 3.1.3.6
   H2O + 3'-AMP → Phosphate + Adenosine  (cytosol)
   Genes: hpyb:HPOKI102_00820

58. Adenylylsulfate Kinase, EC 2.7.1.25
   ATP + APS ⇌ ADP + 3-phosphoadenylylsulfate + H+  (cytosol)
   Genes: ahu:A6A40_03165 or bra:BRADO1063 or cad:Curi_c25190

59. Allantoinase, EC 3.5.2.5
   (S)-(+)-allantoin + H2O → Allantoate + H+  (cytosol)
   Genes: elq:Ga0102493_11601

60. Gtp Diphosphokinase, EC 2.7.6.5
   ATP + GTP ⇌ AMP + 2 H+ + Guanosine 5'-triphosphate,3'-diphosphate  (cytosol)
   Genes: hpyj:HPOKI898_03160

61. Guanosine-5'-Triphosphate,3'-Diphosphate Pyrophosphatase, EC 3.6.1.11, 3.6.1.40
   Guanosine 5'-triphosphate,3'-diphosphate + H2O → Guanosine 3',5'-bis(diphosphate) + Phosphate + H+  (cytosol)
   Genes: hpyj:HPOKI898_01695

62. Guanosine-3',5'-bis(diphosphate) 3'-pyrophosphohydrolase, EC 3.1.7.2
   H2O + Guanosine 3',5'-bis(diphosphate) → PPi + GDP  (cytosol)
   Genes: hpyj:HPOKI898_03160

63. XTP pyrophosphohydrolase, EC 3.6.1.-, 3.6.1.19, 3.6.1.66
   XTP + H2O → PPi + 2 H+ + XMP  (cytosol)
   Genes: hhm:BN341_17700

64. GTP diphosphohydrolase (diphosphate-forming), EC 3.6.1.19, 3.6.1.8
   H2O + GTP → PPi + 2 H+ + GMP  (cytosol)
   Genes: hhm:BN341_17700

65. Phosphoribosylglycinamide Synthetase, EC 6.3.4.13
   5-Phosphoribosylamine + ATP + Glycine → GAR + ADP + Phosphate + H+  (cytosol)
   Genes: hpyb:HPOKI102_06450

66. Adp-Ribose Pyrophosphatase, EC 3.6.1.-, 3.6.1.13, 3.6.1.21
   ADPribose + H2O → AMP + 2 H+ + ribose-5-phosphate  (cytosol)
   Genes: ndo:DDD_3093

Subsystem: Purine metabolism